# Microbial metabolism in diverse environments - Borreliella japonica
KEGG pathway bjo01120
Organism: Borreliella japonica (Prokaryotes > Bacteria > Spirochaetota > Borreliella)
Projected from a reference pathway through KEGG orthologs, so not all of it need apply to this organism.
Class: Pathway map

Pentose phosphate pathway, oxidative phase, glucose-6P => ribulose-5P (module M00006, complete in this genome)
(1) beta-D-Glucose 6-phosphate <=> D-Glucono-1,5-lactone 6-phosphate. beta-D-Glucose 6-phosphate + NADP+ <=> D-Glucono-1,5-lactone 6-phosphate + NADPH + H+ (R02736, EC 1.1.1.363, 1.1.1.49). Catalysed by glucose-6-phosphate 1-dehydrogenase: zwf (QIA21_03810). Alternatively: beta-D-Glucose 6-phosphate + NAD+ <=> D-Glucono-1,5-lactone 6-phosphate + NADH + H+ (R10907, EC 1.1.1.363). Catalysed by glucose-6-phosphate 1-dehydrogenase: zwf.
(2) D-Glucono-1,5-lactone 6-phosphate <=> 6-Phospho-D-gluconate. D-Glucono-1,5-lactone 6-phosphate + H2O <=> 6-Phospho-D-gluconate (R02035, EC 3.1.1.31). Catalysed by 6-phosphogluconolactonase: QIA21_01710.
(3) 6-Phospho-D-gluconate <=> D-Ribulose 5-phosphate. 6-Phospho-D-gluconate + NADP+ <=> D-Ribulose 5-phosphate + CO2 + NADPH + H+ (R01528, EC 1.1.1.44). Catalysed by 6-phosphogluconate dehydrogenase: gnd (QIA21_03395). Alternatively: 6-Phospho-D-gluconate + NAD+ <=> D-Ribulose 5-phosphate + CO2 + NADH + H+ (R10221, EC 1.1.1.343). Catalysed by 6-phosphogluconate dehydrogenase: gnd.

Phosphate acetyltransferase-acetate kinase pathway, acetyl-CoA => acetate (module M00579, complete in this genome)
(1) Acetyl-CoA <=> Acetyl phosphate. Acetyl-CoA + Orthophosphate <=> CoA + Acetyl phosphate (R00230, EC 2.3.1.8). Catalysed by phosphate acetyltransferase: pta (QIA21_03540).
(2) Acetyl phosphate <=> Acetate. ATP + Acetate <=> ADP + Acetyl phosphate (R00315, EC 2.7.2.1). Catalysed by acetate kinase: QIA21_03730.

Pentose phosphate pathway (Pentose phosphate cycle) (module M00004, partly present)
(1) beta-D-Glucose 6-phosphate <=> D-Glucono-1,5-lactone 6-phosphate. Reaction R02736 (zwf), as in step 1 of module M00006. Alternatively: Reaction R10907 (zwf), as in step 1 of module M00006.
(2) D-Glucono-1,5-lactone 6-phosphate <=> 6-Phospho-D-gluconate. Reaction R02035 (QIA21_01710), as in step 2 of module M00006.
(3) 6-Phospho-D-gluconate <=> D-Ribulose 5-phosphate. Reaction R01528 (gnd), as in step 3 of module M00006. Alternatively: Reaction R10221 (gnd), as in step 3 of module M00006.
(4) D-Ribulose 5-phosphate <=> D-Xylulose 5-phosphate. Reaction R01529. No gene is listed for this step.
(5) From the product of step 3: D-Ribulose 5-phosphate <=> D-Ribose 5-phosphate. D-Ribose 5-phosphate <=> D-Ribulose 5-phosphate (R01056, EC 5.3.1.6). Catalysed by ribose 5-phosphate isomerase A: rpiA (QIA21_03915).
(6) D-Ribose 5-phosphate + D-Xylulose 5-phosphate <=> Sedoheptulose 7-phosphate + D-Glyceraldehyde 3-phosphate. Reaction R01641. No gene is listed for this step.
(7) Sedoheptulose 7-phosphate + D-Glyceraldehyde 3-phosphate <=> D-Erythrose 4-phosphate + D-Fructose 6-phosphate. Reaction R08575. No gene is listed for this step.
(8) D-Erythrose 4-phosphate + D-Xylulose 5-phosphate <=> D-Fructose 6-phosphate + D-Glyceraldehyde 3-phosphate. Reaction R01067. No gene is listed for this step.
(9) D-Fructose 6-phosphate <=> alpha-D-Glucose 6-phosphate. alpha-D-Glucose 6-phosphate <=> D-Fructose 6-phosphate (R13199, EC 5.3.1.9). Catalysed by glucose-6-phosphate isomerase: QIA21_04285.
(10) alpha-D-Glucose 6-phosphate <=> beta-D-Glucose 6-phosphate (R02739, EC 5.3.1.9). Catalysed by glucose-6-phosphate isomerase: QIA21_04285.

Formaldehyde assimilation, ribulose monophosphate pathway (module M00345, partly present)
(1) D-Ribulose 5-phosphate + Formaldehyde <=> D-arabino-Hex-3-ulose 6-phosphate. Reaction R05338. No gene is listed for this step.
(2) D-arabino-Hex-3-ulose 6-phosphate <=> D-Fructose 6-phosphate. Reaction R05339. No gene is listed for this step.
(3) D-Fructose 6-phosphate <=> D-Fructose 1,6-bisphosphate. ATP + D-Fructose 6-phosphate <=> ADP + D-Fructose 1,6-bisphosphate (R00756, EC 2.7.1.11). Catalysed by 6-phosphofructokinase 1: QIA21_04270.
(4) D-Fructose 1,6-bisphosphate <=> D-Glyceraldehyde 3-phosphate. D-Fructose 1,6-bisphosphate <=> Glycerone phosphate + D-Glyceraldehyde 3-phosphate (R01068, EC 4.1.2.13). Catalysed by fructose-bisphosphate aldolase, class II: fbaA (QIA21_02810).

Further reactions
* Acetoacetyl-CoA <=> Acetyl-CoA. 2 Acetyl-CoA <=> CoA + Acetoacetyl-CoA (R00238, EC 2.3.1.9). Catalysed by acetyl-CoA C-acetyltransferase: QIA21_01145.
* 3-Phospho-D-glycerate <=> 3-Phospho-D-glyceroyl phosphate. ATP + 3-Phospho-D-glycerate <=> ADP + 3-Phospho-D-glyceroyl phosphate (R01512, EC 2.7.2.3). Catalysed by phosphoglycerate kinase: QIA21_00885.
* 3-Phospho-D-glyceroyl phosphate <=> D-Glyceraldehyde 3-phosphate. D-Glyceraldehyde 3-phosphate + Orthophosphate + NAD+ <=> 3-Phospho-D-glyceroyl phosphate + NADH + H+ (R01061, EC 1.2.1.12). Catalysed by glyceraldehyde 3-phosphate dehydrogenase (phosphorylating): gap (QIA21_00890).
* D-Glyceraldehyde 3-phosphate <=> Glycerone phosphate (R01015, EC 5.3.1.1). Catalysed by triosephosphate isomerase (TIM): tpiA (QIA21_00880).
* D-Erythrose 4-phosphate + Glycerone phosphate <=> Sedoheptulose 1,7-bisphosphate. Sedoheptulose 1,7-bisphosphate <=> Glycerone phosphate + D-Erythrose 4-phosphate (R01829, EC 4.1.2.13). Catalysed by fructose-bisphosphate aldolase, class II: fbaA.
* Glycine <=> L-Serine. 5,10-Methylenetetrahydrofolate + Glycine + H2O <=> Tetrahydrofolate + L-Serine (R00945, EC 2.1.2.1). Catalysed by glycine hydroxymethyltransferase: glyA (QIA21_03600).
* 2-Phospho-D-glycerate <=> Phosphoenolpyruvate. 2-Phospho-D-glycerate <=> Phosphoenolpyruvate + H2O (R00658, EC 4.2.1.11). Catalysed by enolase 1/2/3: eno (QIA21_02260).
* 10-Formyltetrahydrofolate <=> 5,10-Methenyltetrahydrofolate. 5,10-Methenyltetrahydrofolate + H2O <=> 10-Formyltetrahydrofolate + H+ (R01655, EC 3.5.4.9). Catalysed by methylenetetrahydrofolate dehydrogenase (NADP+) / methenyltetrahydrofolate cyclohydrolase: QIA21_00745.
* 5,10-Methenyltetrahydrofolate <=> 5,10-Methylenetetrahydrofolate. 5,10-Methylenetetrahydrofolate + NADP+ <=> 5,10-Methenyltetrahydrofolate + NADPH (R01220, EC 1.5.1.5). Catalysed by methylenetetrahydrofolate dehydrogenase (NADP+) / methenyltetrahydrofolate cyclohydrolase: QIA21_00745.
* Pyruvate <=> Phosphoenolpyruvate. ATP + Pyruvate <=> ADP + Phosphoenolpyruvate (R00200, EC 2.7.1.40). Catalysed by pyruvate kinase: pyk (QIA21_02315).
* L-Glutamate <=> L-Glutamyl-tRNA(Glu). tRNA(Glu) + L-Glutamate + ATP <=> L-Glutamyl-tRNA(Glu) + Diphosphate + AMP (R05578, EC 6.1.1.17). Catalysed by glutamyl-tRNA synthetase: gltX (QIA21_02425).
* Glycerone phosphate <=> Methylglyoxal. Glycerone phosphate <=> Methylglyoxal + Orthophosphate (R01016, EC 4.2.3.3). Catalysed by methylglyoxal synthase: mgsA (QIA21_02385).
* D-Fructose 6-phosphate <=> D-Fructose 1,6-bisphosphate. Diphosphate + D-Fructose 6-phosphate <=> Orthophosphate + D-Fructose 1,6-bisphosphate (R00764, EC 2.7.1.90). Catalysed by diphosphate-dependent phosphofructokinase: QIA21_00715.
* D-Ribose 5-phosphate <=> 5-Phospho-alpha-D-ribose 1-diphosphate. ATP + D-Ribose 5-phosphate <=> AMP + 5-Phospho-alpha-D-ribose 1-diphosphate (R01049, EC 2.7.6.1). Catalysed by ribose-phosphate pyrophosphokinase: QIA21_03310.
* L-Serine <=> 5,10-Methylenetetrahydromethanopterin. L-Serine + 5,6,7,8-Tetrahydromethanopterin <=> 5,10-Methylenetetrahydromethanopterin + Glycine + H2O (R09099, EC 2.1.2.1). Catalysed by glycine hydroxymethyltransferase: glyA.
* 2-Phospho-D-glycerate <=> 3-Phospho-D-glycerate (R01518, EC 5.4.2.11). Catalysed by 2,3-bisphosphoglycerate-dependent phosphoglycerate mutase: gpmA (QIA21_03920).
* alpha-D-Glucose 6-phosphate <=> beta-D-Fructose 6-phosphate (R02740, EC 5.3.1.9). Catalysed by glucose-6-phosphate isomerase: QIA21_04285.
* 3'-Phosphoadenylyl sulfate <=> Adenylyl sulfate. 3'-Phosphoadenylyl sulfate + H2O <=> Adenylyl sulfate + Orthophosphate (R00508, EC 3.1.3.7). Catalysed by bifunctional oligoribonuclease and PAP phosphatase NrnA: QIA21_03710.
* Hydrogen sulfide <=> Sulfur. Hydrogen sulfide + NAD+ <=> Sulfur + NADH + H+ (R10419, EC 1.8.1.18). Catalysed by CoA-dependent NAD(P)H sulfur oxidoreductase: QIA21_04275.
* Hydrogen sulfide <=> Sulfur. Hydrogen sulfide + NADP+ <=> Sulfur + NADPH + H+ (R10438, EC 1.8.1.18). Catalysed by CoA-dependent NAD(P)H sulfur oxidoreductase: QIA21_04275.
* D-Glucose 1-phosphate <=> UDP-glucose. UTP + D-Glucose 1-phosphate <=> Diphosphate + UDP-glucose (R00289, EC 2.7.7.9). Catalysed by UTP--glucose-1-phosphate uridylyltransferase: QIA21_01630, QIA21_04930.
* D-Fructose 1-phosphate <=> Glycerone phosphate. D-Fructose 1-phosphate <=> Glycerone phosphate + D-Glyceraldehyde (R02568, EC 4.1.2.13). Catalysed by fructose-bisphosphate aldolase, class II: fbaA.
* Benzoyl phosphate <=> Benzoate. Benzoyl phosphate + H2O <=> Benzoate + Orthophosphate (R01421, EC 3.6.1.7). Catalysed by acylphosphatase: QIA21_00005.
* (S)-Lactate <=> Pyruvate. (S)-Lactate + NAD+ <=> Pyruvate + NADH + H+ (R00703, EC 1.1.1.27). Catalysed by L-lactate dehydrogenase: QIA21_01035.
* D-Fructose <=> D-Fructose 1-phosphate. Protein N(pi)-phospho-L-histidine + D-Fructose <=> Protein histidine + D-Fructose 1-phosphate (R03232, EC 2.7.1.202). Catalysed by fructose PTS system EIIBC or EIIC component: QIA21_02615, QIA21_03770.

Modules complete in this genome
* Pentose phosphate pathway, oxidative phase, glucose-6P => ribulose-5P (M00006)
* Phosphate acetyltransferase-acetate kinase pathway, acetyl-CoA => acetate (M00579)
* Sulfur reduction, sulfur => sulfide (M00986)
